S67_minglc_871_04-11-2021 (andreas-wagner-uzh/community-assembly-2022): beta-Alanine metabolism
Organism: an organism or community that the file does not name
3 reactions.
The model file names no subsystems; reactions are grouped by the subsystem or pathway that their identifiers have in BiGG, VMH, KEGG or MetaCyc, so a group may be only a fragment of its pathway.

1. 1,3-Diaminopropane:oxygen oxidoreductase (deaminating) (R03139)
   H2O + O2 + 1,3-Propanediamine → NH3 + H2O2 + 3-Aminopropanal  (cytosol)

2. 3-Oxopropanoate:NADP+ oxidoreductase (R01607)
   NADPH + H+ + Malonate → H2O + NADP + 3-Oxopropanoate  (cytosol)

3. 3-hydroxypropanoate:NAD+ oxidoreductase (R01608)
   NAD + 3hpp ⇌ NADH + H+ + 3-Oxopropanoate  (cytosol)